# Cardiolipin Biosynthesis CL(14:1(11Z)/18:1(11Z)/18:1(11Z)/22:1(9Z)) (SMP0009422, PW010280)

Organism: Saccharomyces cerevisiae
Category: Metabolic

## Description
The biosynthesis of cardiolipin (CL) begins in the endoplasmic reticulum. Glycerone phosphate interacts with an NADPH resulting in the release of NADP and glycerol 3-phosphate. Glycerol 3-phosphate reacts with glycerol-3-phosphate O-acyltransferase resulting in the release of 1-acyl-sn-glycerol 3-phosphate (lysophosphatidic acid or LysoPA). The resulting compound reacts with an acyl-CoA via lysophosphatidate acyltransferase, resulting in the release of a phosphatidic acid (PA or 1,2-diacyl-sn-glycerol 3-phosphate). Phosphatidic acid is transported to the mitochondrial outer membrane. Once in, it gets transported into the mitochondrial inner membrane. The phosphatidic acid reacts with cytidine triphosphate through a phosphatidate cytidyltransferase resulting in the release of a CDP-diacylglycerol (CDP-DG). The resulting compound reacts with a glycerol 3-phosphate through a CDP-diacylglycerol-glycerol-3-phosphate 3-phosphatidyltransferase resulting in the release of cytidine monophosphate and phosphatidylglycerophosphate (PGP). PGP reacts with phosphatidylglycerophosphatase GEP4 resulting in the release of phosphatidylglycerol (PG). PG reacts with a CDP-DG through a cardiolipin synthase resulting in the release of CL and cytidine monophosphate. Cardiolipin remodelling begins with the removal of an acyl chain to form 1-monolysocardiolipin (1-MLCL) via the lipase Cld1p. This is followed by the enzyme Taz1p transferring an acyl chain from a phospholipid (e.g. phosphatidylcholine) to reform cardiolipin.

## Steps
1. Hydrogen Ion + Glycerone phosphate + NADPH => NADP + Glycerol 3-phosphate
2. (2E)-Hexadecenoyl-CoA + Glycerol 3-phosphate => Coenzyme A + 1-palmitoylglycerol 3-phosphate; catalyst: Glycerol-3-phosphate O-acyltransferase (GPT2, SCT1)
3. Palmityl-CoA + 1-palmitoylglycerol 3-phosphate => Coenzyme A + PA(14:1(11Z)/18:1(11Z)); catalyst: oleoyl-CoA: lysophosphatidate acyltransferase (LOA1, ALE1, TGL4, SLC1, TGL5)
4. Transport: PA(14:1(11Z)/18:1(11Z)) [Mitochondrial Outer Membrane] => PA(14:1(11Z)/18:1(11Z)) [Inner Membrane]; transporter: Ups1/Mdm35p heterodimer (UPS1, MDM35)
5. Transport: PA(14:1(11Z)/18:1(11Z)) [Endoplasmic Reticulum] => PA(14:1(11Z)/18:1(11Z)) [Mitochondrial Outer Membrane]; transporter: ERMES COMPLEX (MMM1, MDM12, MDM10, MDM34)
6. PA(14:1(11Z)/18:1(11Z)) + Cytidine triphosphate + Hydrogen Ion => Pyrophosphate + CDP-DG(14:1(11Z)/18:1(11Z)); catalyst: Phosphatidate cytidylyltransferase (CDS1, TAM41); EC 2.7.7.41
7. Glycerol 3-phosphate + CDP-DG(14:1(11Z)/18:1(11Z)) => Cytidine monophosphate + Hydrogen Ion + PGP(14:1(11Z)/18:1(11Z)); catalyst: CDP-diacylglycerol--glycerol-3-phosphate 3-phosphatidyltransferase (PGS1); EC 2.7.8.5
8. Water + PGP(14:1(11Z)/18:1(11Z)) => PG(14:1(11Z)/18:1(11Z)) + Phosphate; catalyst: Phosphatidylglycerophosphatase GEP4, mitochondrial (GEP4); EC 3.1.3.27
9. CDP-DG(18:1(11Z)/22:1(9Z)) + PG(14:1(11Z)/18:1(11Z)) => Cytidine monophosphate + CL(14:1(11Z)/18:1(11Z)/18:1(11Z)/22:1(9Z)) + Hydrogen Ion; catalyst: Cardiolipin synthase (CMP-forming) (CRD1); EC 2.7.8.41
10. CL(14:1(11Z)/18:1(11Z)/18:1(11Z)/22:1(9Z)) => CL(14:1(11Z)/18:1(11Z)/18:1(11Z)/22:1(9Z)) (the change is not specified)
11. CL(14:1(11Z)/18:1(11Z)/18:1(11Z)/22:1(9Z)) => 1-MLCL(0:0/16:0/16:0/16:0); catalyst: lipase Cldp1 (CENPK1137D_3078)
12. 1-MLCL(0:0/16:0/16:0/16:0) => 2-MLCL(16:0/16:0/16:0/0:0)
13. 2-MLCL(16:0/16:0/16:0/0:0) => 2-MLCL(16:0/16:0/16:0/0:0) (the change is not specified)
14. 2-MLCL(16:0/16:0/16:0/0:0) => CL(14:1(11Z)/18:1(11Z)/18:1(11Z)/22:1(9Z)); catalyst: transacylase Taz1p (CENPK1137D_1833)

## Proteins
Glycerol-3-phosphate O-acyltransferase 2 (GPT2, P36148); Glycerol-3-phosphate O-acyltransferase 1 (SCT1, P32784); acyl-CoA:lyso-phospholipid acyltransferase (ALE1, Q08548); Probable 1-acyl-sn-glycerol-3-phosphate acyltransferase (SLC1, P33333); Lipase 4 (TGL4, P36165); Lysophosphatidic acid:oleoyl-CoA acyltransferase 1 (LOA1, Q06508); Lipase 5 (TGL5, Q12043); CDP-diacylglycerol--glycerol-3-phosphate 3-phosphatidyltransferase (PGS1, P25578); Phosphatidate cytidylyltransferase, mitochondrial (TAM41, P53230); Phosphatidylglycerophosphatase GEP4, mitochondrial (GEP4, P38812); Protein UPS1, mitochondrial (UPS1, Q05776); Mitochondrial distribution and morphology protein 34 (MDM34, P53083); Phosphatidate cytidylyltransferase (CDS1, P38221); Mitochondrial distribution and morphology protein 35 (MDM35, O60200); Maintenance of mitochondrial morphology protein 1 (MMM1, P41800); Mitochondrial distribution and morphology protein 10 (MDM10, P18409); Mitochondrial distribution and morphology protein 12 (MDM12, Q92328); Cardiolipin synthase (CMP-forming) (CRD1, Q07560); lipase Cldp1 (CENPK1137D_3078, N1P9W4); transacylase Taz1p (CENPK1137D_1833, N1NWI7)

## Metabolites
(2E)-Hexadecenoyl-CoA; 1-MLCL(0:0/16:0/16:0/16:0); 1-palmitoylglycerol 3-phosphate; 2-MLCL(16:0/16:0/16:0/0:0); CDP-DG(14:1(11Z)/18:1(11Z)); CDP-DG(18:1(11Z)/22:1(9Z)); CL(14:1(11Z)/18:1(11Z)/18:1(11Z)/22:1(9Z)); Coenzyme A; Cytidine monophosphate; Cytidine triphosphate; Glycerol 3-phosphate; Glycerone phosphate; Hydrogen Ion; NADP; NADPH; PA(14:1(11Z)/18:1(11Z)); PG(14:1(11Z)/18:1(11Z)); PGP(14:1(11Z)/18:1(11Z)); Palmityl-CoA; Phosphate; Pyrophosphate; Water